Results_SteadyCom_auxotrophy (Riemer1818/cattlelyst_models_2021): genome-scale metabolic model of an organism or community that the file does not name
File Results_SteadyCom_auxotrophy.mat in the GitHub repository Riemer1818/cattlelyst_models_2021.

The model has 2506 reactions, 2489 metabolites and 1638 genes. Metabolites by compartment: cytosol 2197, extracellular space 132, compartment u 100, periplasm 58, mitochondrial intermembrane space 2.
The model file names no subsystems; reactions are grouped by the subsystem or pathway that their identifiers have in BiGG, VMH, KEGG or MetaCyc, so a group may be only a fragment of its pathway.

Subsystems (reactions, genes):
- Reactions with no subsystem: 2026, 1396
- Transport: 222, 266
- Transport, intercellular: 132, 0
- Exchange: 100, 0
- Exchange and demand reactions: 24, 0
- Sulfur metabolism: 1, 2
- Demand: 1, 0

Biomass reaction BIOMASS_REACTION: 3e-06 2-dehydro-3-deoxy-6-phosphonato-D-gluconate(3-) [cytosol] + 0.006 2-phospho-D-glycerate [cytosol] + 0.00015 6-phosphonatooxy-D-gluconate [cytosol] + 0.0001 acetyl-CoA(4-) [cytosol] + 6e-08 adenosylcobalamin [cytosol] + 0.576 L-alanine zwitterion [cytosol] + 0.00022 S-adenosyl-L-methionine [cytosol] + 0.254 L-argininium(1+) [cytosol] + 0.119 L-asparagine zwitterion [cytosol] + 0.468 L-aspartate(1-) [cytosol] + 23.1119 ATP [cytosol] + 0.0698638 Ca(2+) [cytosol] + 0.001 citrate [cytosol] + 0.214386 Cl(-) [cytosol] + 3.15904e-06 Cardiolipin [cytosol] + 0.00022 CoA [cytosol] + 5.769e-05 Co(2+) [cytosol] + 0.002 colipa_e [extracellular space] + 0.00186552 Cyclopropaneoctanoic acid 2-hexyl [cytosol] + 0.0442589 CTP(3-) [cytosol] + 0.00151072 Cu2+ [cytosol] + 0.038 L-cysteine zwitterion [cytosol] + 0.00866366 dATP [cytosol] + 0.0157182 dCTP(3-) [cytosol] + 0.0144679 dGTP(3-) [cytosol] + 0.0128285 hopan-22-ol [cytosol] + 0.00882698 dTTP(3-) [cytosol] + 0.003 beta-D-fructofuranose 6-phosphate(2-) [cytosol] + 0.00022 FAD [cytosol] + 0.001 D-fructofuranose 1,6-bisphosphate(4-) [cytosol] + 0.0059 Fe(2+) [cytosol] + 0.00022 flavin mononucleotide [cytosol] + 0.00022 FMNH2 [cytosol] + 0.001 fumarate(2-) [cytosol] + 0.003 D-glyceraldehyde 3-phosphate [cytosol] + 0.002 beta-D-glucose 6-phosphate(2-) [cytosol] + 0.249778 D-glucopyranose [cytosol] + 0.15 L-glutamine zwitterion [cytosol] + 0.519 L-glutamate [cytosol] + 0.484 glycine [cytosol] + 0.001 D-glycerate [cytosol] + 0.00022 glutathione [cytosol] + 0.0408467 GTP [cytosol] + 17.7758 H2O [cytosol] + 0.0155899 palmitate [cytosol] + 0.104 L-histidine zwitterion [cytosol] + 0.00179858 hpdca_c [cytosol] + 0.242 L-isoleucine zwitterion [cytosol] + 0.00016652 myo-inositol [cytosol] + 0.176478 K(+) [cytosol] + 0.00515564 lanosterol [cytosol] + 0.415 L-leucine zwitterion [cytosol] + 0.277 L-lysinium(1+) [cytosol] + 0.004 (S)-malate [cytosol] + 0.13 L-methionine zwitterion [cytosol] + 0.123431 Mg(2+) [cytosol] + 1.8e-05 Manganese(2+) [cytosol] + 0.0391478 Na(+) [cytosol] + 0.00106469 nicotinate [cytosol] + 0.002 NAD(+) [cytosol] + 0.002 NADH(2-) [cytosol] + 0.001 NADP(+) [cytosol] + 0.001 NADPH [cytosol] + 3.4e-05 Nickel [cytosol] + 8.548e-05 stearate [cytosol] + 0.00014349 Octadecenoate (n-C18:1) [cytosol] + 9.37385e-06 Phosphatidylcholine [cytosol] + 9.13426e-05 Phosphatidylethanolamin [cytosol] + 0.005 phosphoenolpyruvate [cytosol] + 0.053 peptido MC c [cytosol] + 1.53808e-05 Phosphatidylglycerol [cytosol] + 0.185 L-phenylalanine [cytosol] + 0.00022 heme b [cytosol] + 0.248 L-proline [cytosol] + 0.00023422 ptdca_c [cytosol] + 0.015 pyruvate [cytosol] + 0.00022 Ubiquinol-8 [mitochondrial intermembrane space] + 0.00019396 riboflavin [cytosol] + 0.001 D-ribulose 5-phosphate(2-) [cytosol] + 0.246 L-serine [cytosol] + 0.0133912 squalene [cytosol] + 0.002 succinate(2-) [cytosol] + 2.865e-05 Thiamine diphosphate [cytosol] + 0.271 L-threonine zwitterion [cytosol] + 0.093 L-tryptophan zwitterion [cytosol] + 0.0014565 ttdca_c [cytosol] + 0.00017921 ttdcea_c [cytosol] + 0.132 L-tyrosine zwitterion [cytosol] + 0.0256077 UTP (3-) [cytosol] + 0.36 L-valine zwitterion [cytosol] + 0.001 Zinc [cytosol] => 23.0874 ADP [cytosol] + 23.0874 H(+) [cytosol] + 22.8874 phosphate [cytosol] + 0.182825 diphosphate(3-) [cytosol]

Biomass reaction GramNegativeBiomass auto biomass: 40.1102 ATP + 0.50987 Glycine + 0.00309647 GSH + 0.00309647 TPP + 35.5403 H2O + 0.200831 L Aspartate + 0.00309647 S Adenosyl L methionine + 0.127801 L Methionine + 0.179456 L Serine + 0.00309647 CoA + 0.219088 L Glutamate + 0.0761465 L Cysteine + 0.00309647 NAD + 0.0214095 dCTP + 0.00309647 NADP + 0.00309647 ACP + DNA replication + 0.00309647 Ubiquinone 8 + 0.135407 GTP + 0.00309647 Sulfate + 0.0841036 CTP + 0.00309647 10 Formyltetrahydrofolate + 0.00309647 Putrescine + 0.00309647 Spermidine + 0.00309647 FAD + 0.00309647 5 Methyltetrahydrofolate + 0.154519 L Phenylalanine + 0.427934 L Alanine + 0.00309647 Pyridoxal phosphate + 0.0792636 L Histidine + 0.010648 phosphatidylethanolamine dioctadecanoyl + 0.00309647 Cu2 plus + 0.00309647 Tetrahydrofolate + 0.246697 L Arginine + 0.00309647 Riboflavin + 0.0106263 TTP + 0.219088 L Glutamine + 0.184355 L Proline + 0.0214095 dGTP + 0.120677 L Tyrosine + 0.241799 L Isoleucine + 0.00309647 Zn2 plus + 0.285438 L Lysine + 0.0106263 dATP + 0.211073 L Threonine + 0.00309647 fe3 + 0.0908319 UTP + RNA transcription + 0.352233 L Valine + 0.375389 L Leucine + Protein biosynthesis + 0.00309647 Menaquinone 8 + 0.00309647 2 Demethylmenaquinone 8 + 0.010648 Phosphatidylglycerol dioctadecanoyl + 0.010648 Diisoheptadecanoylphosphatidylglycerol + 0.0472019 L Tryptophan + 0.00309647 Mg + 0.00309647 Cl + 0.00309647 Co2 plus + 0.010648 Dianteisoheptadecanoylphosphatidylglycerol + 0.00309647 Calomide + 0.010648 Dianteisoheptadecanoylphosphatidylethanolamine + 0.00309647 Mn2 plus + 0.0250106 Bactoprenyl diphosphate + 0.0250106 Peptidoglycan polymer n subunits + 0.200831 L Asparagine + 0.010648 Diisoheptadecanoylphosphatidylethanolamine + 0.00309647 K plus + 0.00309647 Fe2 plus + 0.00309647 Heme + 0.00309647 Ca2 plus + 0.010648 Stearoylcardiolipin B subtilis + 0.00309647 Siroheme + 0.0250106 core oligosaccharide lipid A + 0.010648 Anteisoheptadecanoylcardiolipin B subtilis + 0.010648 Isoheptadecanoylcardiolipin B subtilis => 0.48459 PPi + 40 H plus + 40 ADP + 39.9969 Phosphate + 0.00309647 apo ACP + 0.00309647 Cobinamide + 0.00309647 Dimethylbenzimidazole + 0.0250106 Peptidoglycan polymer n 1 subunits + Biomass